Peptidoglycan biosynthesis in Faecalibacterium prausnitzii
Subsystem of Faecalibacterium_prausnitzii_SL3_3_fna_assembly_RAST_fbamodel_SEED_model (hzauzqy/Exogenous-Nutrients), a genome-scale metabolic model of Faecalibacterium prausnitzii. It holds 7 reactions and 6 genes.
The model file names no subsystems; reactions are grouped by the subsystem or pathway that their identifiers have in BiGG, VMH, KEGG or MetaCyc, so a group may be only a fragment of its pathway.

1. UDP-N-acetylmuramoyl-L-alanyl-D-glutamyl-L-lysine:alanyl-D-alanine, EC 6.3.2.10
   ATP + Ala-Ala + UDP-N-acetylmuramoyl-L-alanyl-gamma-D-glutamyl-L-lysine → H+ + ADP + Phosphate + UDPMurAc(oyl-L-Ala-D-gamma-Glu-L-Lys-D-Ala-D-Ala)  (cytosol_0)
   Genes: COBRAProtein571 [Faecalibacterium_prausnitzii_SL3_3.fna_assembly.RAST.CDS.1591]

2. UDPMurAcoyl L Ala D gamma Glu L Lys D Ala D Ala undecaprenyl phosphate phospho N acetylmuramoyl pentapeptide transferase, EC 2.7.8.13
   Undecaprenylphosphate + UDPMurAc(oyl-L-Ala-D-gamma-Glu-L-Lys-D-Ala-D-Ala) ⇌ UMP + MurAc(oyl-L-Ala-D-gamma-Glu-L-Lys-D-Ala-D-Ala)-diphospho- undecaprenol  (cytosol_0)
   Genes: COBRAProtein268 [Faecalibacterium_prausnitzii_SL3_3.fna_assembly.RAST.CDS.2997] or COBRAProtein267 [Faecalibacterium_prausnitzii_SL3_3.fna_assembly.RAST.CDS.1592]

3. UDP N acetylmuramoyl L alanyl gamma D glutamyl meso 2 6 diaminopimeloyl D alanyl D alanine undecaprenyl phosphate phospho N acetylmuramoyl pentapeptide transferase, EC 2.7.8.13
   Undecaprenylphosphate + UDP-N-acetylmuramoyl-L-alanyl-D-glutamyl-6-carboxy-L-lysyl-D-alanyl- D-alanine ⇌ Undecaprenyl-diphospho-N-acetylmuramoyl-L-alanyl-D-glutamyl-meso-2-6-diaminopimeloyl-D-alanyl-D-alanine + UMP  (cytosol_0)
   Genes: COBRAProtein267 [Faecalibacterium_prausnitzii_SL3_3.fna_assembly.RAST.CDS.1592] or COBRAProtein268 [Faecalibacterium_prausnitzii_SL3_3.fna_assembly.RAST.CDS.2997]

4. UDP N acetyl D glucosamine undecaprenyl diphospho N acetylmuramoyl L alanyl gamma D glutamyl meso 2 6 diaminopimeloyl D alanyl D alanine 4 beta N acetylglucosaminlytransferase, EC 2.4.1.227
   UDP-N-acetylglucosamine + Undecaprenyl-diphospho-N-acetylmuramoyl-L-alanyl-D-glutamyl-meso-2-6-diaminopimeloyl-D-alanyl-D-alanine ⇌ UDP + Undecaprenyl-diphospho-N-acetylmuramoyl--N-acetylglucosamine-L-ala-D-glu-meso-2-6-diaminopimeloyl-D-ala-D-ala  (cytosol_0)
   Genes: COBRAProtein131 [Faecalibacterium_prausnitzii_SL3_3.fna_assembly.RAST.CDS.1594]

5. UDP N acetyl D glucosamine N acetyl alpha D muramyloyl L Ala gamma D Glu L Lys D Ala D Ala diphosphoundecaprenol 4 beta N acetylglucosaminlytransferase, EC 2.4.1.227
   UDP-N-acetylglucosamine + MurAc(oyl-L-Ala-D-gamma-Glu-L-Lys-D-Ala-D-Ala)-diphospho- undecaprenol ⇌ UDP + Undecaprenyl-diphospho-N-acetylmuramoyl-(N-acetylglucosamine)-L-alanyl-gamma-D-glutamyl-L-lysyl-D-alanyl-D-alanine  (cytosol_0)
   Genes: COBRAProtein131 [Faecalibacterium_prausnitzii_SL3_3.fna_assembly.RAST.CDS.1594]

6. Undecaprenyl diphospho N acetylmuramoyl N acetylglucosamine L alanyl gamma D glutamyl L lysyl D alanyl D alanine ammonia ligase ADP forming, EC 6.3.5.-
   ATP + NH3 + Undecaprenyl-diphospho-N-acetylmuramoyl-(N-acetylglucosamine)-L-alanyl-gamma-D-glutamyl-L-lysyl-D-alanyl-D-alanine → H+ + ADP + Phosphate + Undecaprenyl-diphospho-N-acetylmuramoyl-(N-acetylglucosamine)-L-alanyl-D-isoglutaminyl-L-lysyl-D-alanyl-D-alanine  (cytosol_0)
   Genes: COBRAProtein315 [Faecalibacterium_prausnitzii_SL3_3.fna_assembly.RAST.CDS.3106]

7. Undecaprenyl-diphosphate phosphohydrolase, EC 3.6.1.27
   H2O + Bactoprenyl diphosphate → 2 H+ + Phosphate + Undecaprenylphosphate  (cytosol_0)
   Genes: COBRAProtein618 [Faecalibacterium_prausnitzii_SL3_3.fna_assembly.RAST.CDS.941]

Genes: COBRAProtein131, COBRAProtein268, COBRAProtein267, COBRAProtein315, COBRAProtein571, COBRAProtein618